Urea cycle in Atopobium rimae ATCC 49626
Subsystem of AGORA 1.03 Atopobium rimae ATCC 49626, a genome-scale metabolic model of Atopobium rimae ATCC 49626. It holds 5 reactions and 6 genes.

reaction | equation | compartment | EC | gene rule | PMID
ACGS: N-acetylglutamate synthase | Acetyl-CoA + L-glutamate(1-) => N-acetyl-L-glutamate(2-) + Coenzyme A + proton | cytosol | 2.3.1.1 | 553184.4.peg.1230 | -
ACODAr: Acetylornithine deacetylase, reversible | N(2)-acetyl-L-ornithine + Water <=> acetate + Ornithine | cytosol | - | g.2245.peg.111 or g.2245.peg.417 | -
OCBT: ornithine carbamoyltransferase | Carbamoyl phosphate + Ornithine <=> L-citrulline + proton + hydrogenphosphate | cytosol | 2.1.3.3 | g.2245.peg.977 or g.2245.peg.1114 | -
ORNDC: Ornithine Decarboxylase | proton + Ornithine => carbon dioxide + Putrescine | cytosol | 4.1.1.17 | g.2245.peg.41 | -
G5SADs: L-Glutamate 5-Semialdehyde Dehydratase (Spontaneous) | L-Glutamate 5-semialdehyde => 1-Pyrroline-5-carboxylate + Water + proton | cytosol | - | unknown gene | -

Genes: 553184.4.peg.1230, g.2245.peg.111, g.2245.peg.417, g.2245.peg.977, g.2245.peg.1114, g.2245.peg.41